One subsystem of Path2Models BMID000000141602, a genome-scale metabolic model of Chloroflexus aggregans (strain MD-66 / DSM 9485): 7 reactions and 19 genes.
The model assigns no subsystems; reactions are grouped by the KEGG pathway of their KEGG reaction, so a group may be only a fragment of its pathway. Arrows are two-way because the pipeline did not curate directions.

1. ATP:D-glucose 6-phosphotransferase, EC 2.7.1.1, 2.7.1.2
   H(+) + beta-D-glucose 6-phosphate(2-) + ADP <-> ATP + D-glucopyranose  (intracellular)
   Genes: Cagg_0306 or Cagg_3048

2. 1D-myo-inositol-3-phosphate lyase (isomerizing), EC 5.5.1.4
   beta-D-glucose 6-phosphate(2-) <-> 1D-myo-inositol 3-phosphate(2-)  (intracellular)
   Genes: Cagg_1794 or MetaCyc_GHS8_1816_MONOMER

3. 1D-myo-Inositol 3-phosphate phosphohydrolase, EC 3.1.3.25
   H2O + 1D-myo-inositol 3-phosphate(2-) <-> myo-inositol + phosphate  (intracellular)
   Genes: Cagg_0563 or Cagg_3707

4. dTDP-6-deoxy-L-talose:NADP+ 4-oxidoreductase, EC 1.1.1.133, 1.1.1.134
   H(+) + dTDP-4-dehydro-6-deoxy-L-mannose(2-) + NADPH <-> NADP(+) + dTDP-6-deoxy-beta-L-mannose  (intracellular)
   Genes: Cagg_1715 or Cagg_3135 or MetaCyc_GHS8_1737_MONOMER or MetaCyc_GHS8_3179_MONOMER

5. dTDP-4-dehydro-6-deoxy-D-glucose 3,5-epimerase, EC 5.1.3.13
   dTDP-4-dehydro-6-deoxy-L-mannose(2-) <-> dTDP-4-dehydro-6-deoxy-alpha-D-glucose  (intracellular)
   Genes: Cagg_2146 or MetaCyc_GHS8_2175_MONOMER

6. dTDPglucose 4,6-hydro-lyase, EC 4.2.1.46
   H2O + dTDP-4-dehydro-6-deoxy-alpha-D-glucose <-> dTDP-alpha-D-glucose  (intracellular)
   Genes: Cagg_2149 or Cagg_3079 or MetaCyc_GHS8_3122_MONOMER

7. dTTP:alpha-D-glucose-1-phosphate thymidylyltransferase, EC 2.7.7.24, 2.7.7.33
   H(+) + diphosphate(3-) + dTDP-alpha-D-glucose <-> H(+) + dTTP(3-) + alpha-D-glucose 1-phosphate(2-)  (intracellular)
   Genes: Cagg_1817 or Cagg_1840 or Cagg_2775 or MetaCyc_GHS8_1839_MONOMER

Genes: Cagg_0306, Cagg_3048, Cagg_0563, Cagg_3707, Cagg_1794, MetaCyc_GHS8_1816_MONOMER, Cagg_1715, Cagg_3135, MetaCyc_GHS8_1737_MONOMER, MetaCyc_GHS8_3179_MONOMER, Cagg_2146, MetaCyc_GHS8_2175_MONOMER, Cagg_2149, Cagg_3079, MetaCyc_GHS8_3122_MONOMER, Cagg_1817, Cagg_1840, Cagg_2775, MetaCyc_GHS8_1839_MONOMER

Subsystem: Streptomycin biosynthesis